MGYG000318321.gff (ParkinsonLab/ChickenGIT_modeling): EXC-STARCH-N27
Organism: an organism or community that the file does not name
6 reactions and 7 genes.

- H2O + ATP → H+ + ADP + Phosphate in the cytosol. ATP phosphohydrolase (protein-secreting) (EC 7.1.2.2, 3.6.3.14), encoded by ((MGYG000318321_1_203537_201795 or MGYG000318321_4_95279_96754) and MGYG000318321_4_97659_99029) or MGYG000318321_11_47689_46169 or MGYG000318321_19_15358_13706 or MGYG000318321_6_45651_44914.
- Starch ⇌ Dextrin in the cytosol. alpha-amylase (EC 3.2.1.1), encoded by MGYG000318321_1_218744_217188.
- Maltotridecaose-e0 + 6 H2O → 6 Maltose + D-Glucose in the extracellular space. alpha or beta glcosidase (acting on maltotridecaose) (EC 3.2.1.1), encoded by MGYG000318321_1_218744_217188.
- 3 H2O + Maltooctaose-e0 → 4 Maltose in the extracellular space. alpha or beta glcosidase (acting on maltooctaose) (EC 3.2.1.1), encoded by MGYG000318321_1_218744_217188.
- 2 H2O + Maltohexaose-e0 → 3 Maltose in the extracellular space. alpha or beta glcosidase (acting on maltohexose) (EC 3.2.1.1), encoded by MGYG000318321_1_218744_217188.
- 5 H2O + Maltoundecaose-e0 → 5 Maltose + D-Glucose in the extracellular space. alpha or beta glcosidase (acting on maltoundecaose) (EC 3.2.1.1), encoded by MGYG000318321_1_218744_217188.

Genes: MGYG000318321_1_203537_201795, MGYG000318321_4_95279_96754, MGYG000318321_4_97659_99029, MGYG000318321_11_47689_46169, MGYG000318321_19_15358_13706, MGYG000318321_6_45651_44914, MGYG000318321_1_218744_217188